One subsystem of P1_C1 (Mvgnu/glyclact), a genome-scale metabolic model of an organism or community that the file does not name: 362 reactions and 341 genes (part 1 of 3).
The model file names no subsystems; reactions are grouped by the subsystem or pathway that their identifiers have in BiGG, VMH, KEGG or MetaCyc, so a group may be only a fragment of its pathway.

reaction | equation | compartment | EC | gene rule | PMID
1,2 diacylglycerol transport via flipping (periplasm to cytoplasm, n-C14:0) | 1,2-Diacyl-sn-glycerol (ditetradecanoyl, n-C14:0) [periplasm] => 1,2-Diacyl-sn-glycerol (ditetradecanoyl, n-C14:0) [cytosol] | several | - | - | -
1,2 diacylglycerol transport via flipping (periplasm to cytoplasm, n-C16:0) | 1,2-Diacyl-sn-glycerol (dihexadecanoyl, n-C16:0) [periplasm] => 1,2-Diacyl-sn-glycerol (dihexadecanoyl, n-C16:0) [cytosol] | several | - | - | -
1,2 diacylglycerol transport via flipping (periplasm to cytoplasm, n-C18:0) | 1,2-Diacyl-sn-glycerol (dioctadecanoyl, n-C18:0) [periplasm] => 1,2-Diacyl-sn-glycerol (dioctadecanoyl, n-C18:0) [cytosol] | several | - | - | -
1,2 diacylglycerol transport via flipping (periplasm to cytoplasm, n-C18:1) | 1,2-Diacyl-sn-glycerol (dioctadec-11-enoyl, n-C18:1) [periplasm] => 1,2-Diacyl-sn-glycerol (dioctadec-11-enoyl, n-C18:1) [cytosol] | several | - | - | -
(R)-Propane-1,2-diol facilitated transport (periplasm) | (R)-Propane-1,2-diol [periplasm] <=> (R)-Propane-1,2-diol [cytosol] | several | - | PJILOCCA_01879 | -
(S)-Propane-1,2-diol facilitated transport (periplasm) | (S)-Propane-1,2-diol [periplasm] <=> (S)-Propane-1,2-diol [cytosol] | several | - | PJILOCCA_01879 | -
1,4-alpha-D-glucan transport via ABC system (periplasm) | 1,4-alpha-D-glucan [periplasm] + ATP [cytosol] + H2O [cytosol] => 1,4-alpha-D-glucan [cytosol] + ADP [cytosol] + H+ [cytosol] + Phosphate [cytosol] | several | - | (PJILOCCA_03044 and PJILOCCA_04336 and PJILOCCA_04338) or (PJILOCCA_04336 and PJILOCCA_04337 and PJILOCCA_04338 and PJILOCCA_04339) | -
2,3-diaminopropionate transport in via proton symport | 2,3-diaminopropionate [periplasm] + H+ [periplasm] => 2,3-diaminopropionate [cytosol] + H+ [cytosol] | several | - | - | -
2 5 diketo D gluconate transport via proton symport  reversible  periplasm | 2,5-diketo-D-gluconate [periplasm] + H+ [periplasm] => 2,5-diketo-D-gluconate [cytosol] + H+ [cytosol] | several | - | - | -
2-Acyl-sn-glycero-3-phosphatidate (n-C12:0) transporter via facilitated diffusion (periplasm) | 2-dodecanoyl-sn-glycerol 3-phosphate [periplasm] => 2-dodecanoyl-sn-glycerol 3-phosphate [cytosol] | several | - | PJILOCCA_03874 | -
2-Acyl-sn-glycero-3-phosphatidate (n-C14:1) transporter via facilitated diffusion (periplasm) | 2-tetradec-7-enoyl-sn-glycerol 3-phosphate [periplasm] => 2-tetradec-7-enoyl-sn-glycerol 3-phosphate [cytosol] | several | - | PJILOCCA_03874 | -
2-Acyl-sn-glycero-3-phosphatidate (n-C16:1) transporter via facilitated diffusion (periplasm) | 2-hexadec-9-enoyl-sn-glycerol 3-phosphate [periplasm] => 2-hexadec-9-enoyl-sn-glycerol 3-phosphate [cytosol] | several | - | PJILOCCA_03874 | -
2-Acyl-sn-glycero-3-phosphoethanolamine (n-C12:0) transporter via facilitated diffusion (periplasm) | 2-Acyl-sn-glycero-3-phosphoethanolamine (n-C12:0) [periplasm] => 2-Acyl-sn-glycero-3-phosphoethanolamine (n-C12:0) [cytosol] | several | - | PJILOCCA_03874 | -
2-Acyl-sn-glycero-3-phosphoethanolamine (n-C14:0) transporter via facilitated diffusion (periplasm) | 2-Acyl-sn-glycero-3-phosphoethanolamine (n-C14:0) [periplasm] => 2-Acyl-sn-glycero-3-phosphoethanolamine (n-C14:0) [cytosol] | several | - | PJILOCCA_03874 | -
2-Acyl-sn-glycero-3-phosphoethanolamine (n-C14:1) transporter via facilitated diffusion (periplasm) | 2-Acyl-sn-glycero-3-phosphoethanolamine (n-C14:1) [periplasm] => 2-Acyl-sn-glycero-3-phosphoethanolamine (n-C14:1) [cytosol] | several | - | PJILOCCA_03874 | -
2-Acyl-sn-glycero-3-phosphoethanolamine (n-C16:0) transporter via facilitated diffusion (periplasm) | 2-Acyl-sn-glycero-3-phosphoethanolamine (n-C16:0) [periplasm] => 2-Acyl-sn-glycero-3-phosphoethanolamine (n-C16:0) [cytosol] | several | - | PJILOCCA_03874 | -
2-Acyl-sn-glycero-3-phosphoethanolamine (n-C16:1) transporter via facilitated diffusion (periplasm) | 2-Acyl-sn-glycero-3-phosphoethanolamine (n-C16:1) [periplasm] => 2-Acyl-sn-glycero-3-phosphoethanolamine (n-C16:1) [cytosol] | several | - | PJILOCCA_03874 | -
2-Acyl-sn-glycero-3-phosphoethanolamine (n-C18:0) transporter via facilitated diffusion (periplasm) | 2-Acyl-sn-glycero-3-phosphoethanolamine (n-C18:0) [periplasm] => 2-Acyl-sn-glycero-3-phosphoethanolamine (n-C18:0) [cytosol] | several | - | PJILOCCA_03874 | -
2-Acyl-sn-glycero-3-phosphoethanolamine (n-C18:1) transporter via facilitated diffusion (periplasm) | 2-Acyl-sn-glycero-3-phosphoethanolamine (n-C18:1) [periplasm] => 2-Acyl-sn-glycero-3-phosphoethanolamine (n-C18:1) [cytosol] | several | - | PJILOCCA_03874 | -
2-Acyl-sn-glycero-3-phosphoglycerol (n-C12:0) transporter via facilitated diffusion (periplasm) | 2-Acyl-sn-glycero-3-phosphoglycerol (n-C12:0) [periplasm] => 2-Acyl-sn-glycero-3-phosphoglycerol (n-C12:0) [cytosol] | several | - | PJILOCCA_03874 | -
2-Acyl-sn-glycero-3-phosphoglycerol (n-C14:0) transporter via facilitated diffusion (periplasm) | 2-Acyl-sn-glycero-3-phosphoglycerol (n-C14:0) [periplasm] => 2-Acyl-sn-glycero-3-phosphoglycerol (n-C14:0) [cytosol] | several | - | PJILOCCA_03874 | -
2-Acyl-sn-glycero-3-phosphoglycerol (n-C14:1) transporter via facilitated diffusion (periplasm) | 2-Acyl-sn-glycero-3-phosphoglycerol (n-C14:1) [periplasm] => 2-Acyl-sn-glycero-3-phosphoglycerol (n-C14:1) [cytosol] | several | - | PJILOCCA_03874 | -
2-Acyl-sn-glycero-3-phosphoglycerol (n-C16:0) transporter via facilitated diffusion (periplasm) | 2-Acyl-sn-glycero-3-phosphoglycerol (n-C16:0) [periplasm] => 2-Acyl-sn-glycero-3-phosphoglycerol (n-C16:0) [cytosol] | several | - | PJILOCCA_03874 | -
2-Acyl-sn-glycero-3-phosphoglycerol (n-C16:1) transporter via facilitated diffusion (periplasm) | 2-Acyl-sn-glycero-3-phosphoglycerol (n-C16:1) [periplasm] => 2-Acyl-sn-glycero-3-phosphoglycerol (n-C16:1) [cytosol] | several | - | PJILOCCA_03874 | -
2-Acyl-sn-glycero-3-phosphoglycerol (n-C18:0) transporter via facilitated diffusion (periplasm) | 2-Acyl-sn-glycero-3-phosphoglycerol (n-C18:0) [periplasm] => 2-Acyl-sn-glycero-3-phosphoglycerol (n-C18:0) [cytosol] | several | - | PJILOCCA_03874 | -
2-Acyl-sn-glycero-3-phosphoglycerol (n-C18:1) transporter via facilitated diffusion (periplasm) | 2-Acyl-sn-glycero-3-phosphoglycerol (n-C18:1) [periplasm] => 2-Acyl-sn-glycero-3-phosphoglycerol (n-C18:1) [cytosol] | several | - | PJILOCCA_03874 | -
2 ketogluconate transporter | 2-Dehydro-D-gluconate [periplasm] + H+ [periplasm] => 2-Dehydro-D-gluconate [cytosol] + H+ [cytosol] | several | - | PJILOCCA_01611 | -
D Glycerate 2 phosphate phosphate antiporter periplasm | D-Glycerate 2-phosphate [periplasm] + Phosphate [cytosol] => D-Glycerate 2-phosphate [cytosol] + Phosphate [periplasm] | several | - | PJILOCCA_02288 | -
3 Phospho D glycerate phosphate antiporter periplasm | 3-Phospho-D-glycerate [periplasm] + Phosphate [cytosol] => 3-Phospho-D-glycerate [cytosol] + Phosphate [periplasm] | several | - | PJILOCCA_02288 | -
4-hydroxy-L-threonine transport | 4-Hydroxy-L-threonine [periplasm] + H+ [periplasm] => 4-Hydroxy-L-threonine [cytosol] + H+ [cytosol] | several | - | PJILOCCA_03074 | -
5-Dehydro-D-gluconate transport via proton symport, reversible (periplasm) | 5-Dehydro-D-gluconate [periplasm] + H+ [periplasm] => 5-Dehydro-D-gluconate [cytosol] + H+ [cytosol] | several | - | PJILOCCA_03552 | -
5-Methylthio-D-ribose transport via proton symport (periplasm) | 5-Methylthio-D-ribose [periplasm] + H+ [periplasm] => 5-Methylthio-D-ribose [cytosol] + H+ [cytosol] | several | - | - | -
Acetoacetate transport via proton symport  (periplasm) | Acetoacetate [periplasm] + H+ [periplasm] => Acetoacetate [cytosol] + H+ [cytosol] | several | - | PJILOCCA_02403 | -
Acetaldehyde reversible transport (periplasm) | Acetaldehyde [periplasm] <=> Acetaldehyde [cytosol] | several | - | none (spontaneous) | -
N-acetylneuraminate proton symport (periplasm) | N-Acetylneuraminate [periplasm] + H+ [periplasm] => N-Acetylneuraminate [cytosol] + H+ [cytosol] | several | - | PJILOCCA_03169 | -
Citrate transport via sodium symport  periplasm | Cis-Aconitate [periplasm] + Sodium [periplasm] => Cis-Aconitate [cytosol] + Sodium [cytosol] | several | - | PJILOCCA_02182 and PJILOCCA_02184 | -
Cisaconitate transport periplasm | Cis-Aconitate [periplasm] => Cis-Aconitate [cytosol] | several | - | PJILOCCA_04481 and PJILOCCA_04482 and PJILOCCA_04483 | -
O-Acetyl-L-serine export via facilitated transport | O-Acetyl-L-serine [cytosol] => O-Acetyl-L-serine [periplasm] | several | - | PJILOCCA_02748 or PJILOCCA_02848 or PJILOCCA_03643 | -
Acetate reversible transport via proton symport (periplasm) | Acetate [periplasm] + H+ [periplasm] => Acetate [cytosol] + H+ [cytosol] | several | - | PJILOCCA_03260 | -
Na+/Acetate symport (periplasm) | Acetate [periplasm] + Sodium [periplasm] => Acetate [cytosol] + Sodium [cytosol] | several | - | PJILOCCA_04374 | -
Adenine transport via proton symport (reversible) (periplasm) | Adenine [periplasm] + H+ [periplasm] => Adenine [cytosol] + H+ [cytosol] | several | - | PJILOCCA_01698 or PJILOCCA_01798 | -
Adenosine transport in via proton symport (periplasm) | Adenosine [periplasm] + H+ [periplasm] => Adenosine [cytosol] + H+ [cytosol] | several | - | PJILOCCA_02265 or PJILOCCA_03997 | -
AEP transport via ABC system periplasm | 2-Aminoethylphosphonate [periplasm] + ATP [cytosol] + H2O [cytosol] => 2-Aminoethylphosphonate [cytosol] + ADP [cytosol] + H+ [cytosol] + Phosphate [cytosol] | several | - | PJILOCCA_01227 or PJILOCCA_04416 | -
2-oxoglutarate reversible transport via symport (periplasm) | 2-Oxoglutarate [periplasm] + H+ [periplasm] => 2-Oxoglutarate [cytosol] + H+ [cytosol] | several | - | PJILOCCA_03854 | -
D-alanyl-D-alanine (DalaDala) transport via ABC system (periplasm) | D-Alanyl-D-alanine [periplasm] + ATP [cytosol] + H2O [cytosol] => ADP [cytosol] + D-Alanyl-D-alanine [cytosol] + H+ [cytosol] + Phosphate [cytosol] | several | - | (PJILOCCA_02651 and PJILOCCA_02653 and PJILOCCA_02654) or (PJILOCCA_01136 and PJILOCCA_02651 and PJILOCCA_02653 and PJILOCCA_02654) or (PJILOCCA_01595 and PJILOCCA_01596 and PJILOCCA_01598 and PJILOCCA_02651) or (PJILOCCA_02822 and PJILOCCA_02823 and PJILOCCA_02824 and PJILOCCA_02826) or (PJILOCCA_02823 and PJILOCCA_02824 and PJILOCCA_02825 and PJILOCCA_02826) or (PJILOCCA_01594 and PJILOCCA_01595 and PJILOCCA_01596 and PJILOCCA_01597 and PJILOCCA_01598) or (PJILOCCA_02822 and PJILOCCA_02823 and PJILOCCA_02824 and PJILOCCA_02825 and PJILOCCA_02826) | -
D-allose transport via ABC system (periplasm) | D-Allose [periplasm] + ATP [cytosol] + H2O [cytosol] => ADP [cytosol] + D-Allose [cytosol] + H+ [cytosol] + Phosphate [cytosol] | several | - | PJILOCCA_04032 | -
L-asparagine reversible transport via proton symport (periplasm) | L-Asparagine [periplasm] + H+ [periplasm] => L-Asparagine [cytosol] + H+ [cytosol] | several | - | PJILOCCA_02779 | -
Arsenite efflux via ATP hydrolysis (periplasm) | Arsenite [cytosol] + ATP [cytosol] + H2O [cytosol] => ADP [cytosol] + Arsenite [periplasm] + H+ [cytosol] + Phosphate [cytosol] | several | 3.6.3.16 | PJILOCCA_01967 | -
L-aspartate transport via ABC system (periplasm) | L-Aspartate [periplasm] + ATP [cytosol] + H2O [cytosol] => ADP [cytosol] + L-Aspartate [cytosol] + H+ [cytosol] + Phosphate [cytosol] | several | 3.6.3.21 | (PJILOCCA_00083 and PJILOCCA_00084) or (PJILOCCA_00920 and PJILOCCA_00922 and PJILOCCA_00923) or (PJILOCCA_00922 and PJILOCCA_00923 and PJILOCCA_00924) or (PJILOCCA_00920 and PJILOCCA_00922 and PJILOCCA_00923 and PJILOCCA_00924) or (PJILOCCA_03214 and PJILOCCA_03215 and PJILOCCA_03216 and PJILOCCA_03217) | -
L-aspartate uptake via facillitated diffusion | L-Aspartate [periplasm] <=> L-Aspartate [cytosol] | several | - | PJILOCCA_02239 | -
Succinate:aspartate antiporter (periplasm) | L-Aspartate [periplasm] + Succinate [cytosol] <=> L-Aspartate [cytosol] + Succinate [periplasm] | several | - | PJILOCCA_00950 or PJILOCCA_04439 or PJILOCCA_04734 | -
Succinate transport via diffusion in (periplasm) | Succinate [periplasm] <=> Succinate [cytosol] | several | - | PJILOCCA_02239 | -
Citrate transport via succinate antiport (periplasm) | Citrate [periplasm] + Succinate [cytosol] => Citrate [cytosol] + Succinate [periplasm] | several | - | PJILOCCA_00959 | -
Succinate transport via proton symport (2 H) (periplasm) | 2 H+ [periplasm] + Succinate [periplasm] => 2 H+ [cytosol] + Succinate [cytosol] | several | - | PJILOCCA_01587 or PJILOCCA_03260 or PJILOCCA_03495 | -
Succinate:fumarate antiporter (periplasm) | Fumarate [periplasm] + Succinate [cytosol] <=> Fumarate [cytosol] + Succinate [periplasm] | several | - | PJILOCCA_00950 or PJILOCCA_02466 or PJILOCCA_03702 or PJILOCCA_04439 or PJILOCCA_04734 | -
Fumarate transport via diffusion in (periplasm) | Fumarate [periplasm] <=> Fumarate [cytosol] | several | - | PJILOCCA_02239 | -
Succintate transport via proton symport (3 H) (periplasm) | 3 H+ [periplasm] + Succinate [periplasm] => 3 H+ [cytosol] + Succinate [cytosol] | several | - | PJILOCCA_02466 or PJILOCCA_03702 or PJILOCCA_04439 or PJILOCCA_04734 | -
Succinate:malate antiporter (periplasm) | L-Malate [periplasm] + Succinate [cytosol] <=> L-Malate [cytosol] + Succinate [periplasm] | several | - | PJILOCCA_00950 or PJILOCCA_04439 or PJILOCCA_04734 | -
Succinate:D-tartrate antiporter (periplasm) | Succinate [cytosol] + D-tartrate [periplasm] <=> Succinate [periplasm] + D-tartrate [cytosol] | several | - | PJILOCCA_04439 | -
Tartrate/succinate antiporter (periplasm) | Succinate [cytosol] + L-tartrate [periplasm] <=> Succinate [periplasm] + L-tartrate [cytosol] | several | - | PJILOCCA_02995 | -
D Tartrate facilitated transport periplasm | D-tartrate [periplasm] <=> D-tartrate [cytosol] | several | - | PJILOCCA_04260 | -
Aspartate transport via proton symport (2 H) (periplasm) | L-Aspartate [periplasm] + 2 H+ [periplasm] => L-Aspartate [cytosol] + 2 H+ [cytosol] | several | - | PJILOCCA_01587 | -
L-asparate transport via proton symport (3 H) (periplasm) | L-Aspartate [periplasm] + 3 H+ [periplasm] => L-Aspartate [cytosol] + 3 H+ [cytosol] | several | - | PJILOCCA_02466 or PJILOCCA_03702 or PJILOCCA_04439 or PJILOCCA_04734 | -
L-aspartate transport in via proton symport (periplasm) | L-Aspartate [periplasm] + H+ [periplasm] => L-Aspartate [cytosol] + H+ [cytosol] | several | - | PJILOCCA_04384 | -
Beta-alanine transport in via proton symport (periplasm) | Beta-Alanine [periplasm] + H+ [periplasm] => Beta-Alanine [cytosol] + H+ [cytosol] | several | - | PJILOCCA_03640 or PJILOCCA_04611 | -
Transport of (r)-3-hydroxybutanoate [extraorganism-cytosol](passive) | (R)-3-Hydroxybutanoate [periplasm] + H+ [periplasm] => (R)-3-Hydroxybutanoate [cytosol] + H+ [cytosol] | several | - | PJILOCCA_02816 | -
R 3 Hydroxy acid transport diffusion C40   periplasm | (R)-3-Hydroxybutanoate [periplasm] <=> (R)-3-Hydroxybutanoate [cytosol] | several | - | - | -
Butanesulfonate transport via ABC system (periplasm) | ATP [cytosol] + Butanesulfonate [periplasm] + H2O [cytosol] => ADP [cytosol] + Butanesulfonate [cytosol] + H+ [cytosol] + Phosphate [cytosol] | several | - | PJILOCCA_00574 or (PJILOCCA_00574 and PJILOCCA_00576) or (PJILOCCA_00574 and PJILOCCA_00577) or (PJILOCCA_00574 and PJILOCCA_00576 and PJILOCCA_00577) or (PJILOCCA_01223 and PJILOCCA_01224 and PJILOCCA_01225) | -
Butyrate transport via proton symport, reversible (periplasm) | Butyrate (n-C4:0) [periplasm] + H+ [periplasm] => Butyrate (n-C4:0) [cytosol] + H+ [cytosol] | several | - | PJILOCCA_02403 | -
Benzoate transport in via proton symport  2H | Benzoate [periplasm] + 2 H+ [periplasm] => Benzoate [cytosol] + 2 H+ [cytosol] | several | - | - | -
L-Cysteinylglycine (Cys-Gly) transport via ABC system (periplasm) | ATP [cytosol] + Cys Gly [periplasm] + H2O [cytosol] => ADP [cytosol] + Cys Gly [cytosol] + H+ [cytosol] + Phosphate [cytosol] | several | - | (PJILOCCA_02651 and PJILOCCA_02653 and PJILOCCA_02654) or (PJILOCCA_01136 and PJILOCCA_02651 and PJILOCCA_02653 and PJILOCCA_02654) or (PJILOCCA_01595 and PJILOCCA_01596 and PJILOCCA_01598 and PJILOCCA_02651) or (PJILOCCA_01594 and PJILOCCA_01595 and PJILOCCA_01596 and PJILOCCA_01597 and PJILOCCA_01598) | -
Citrate transport via sodium symport  periplasm | Citrate [periplasm] + Sodium [periplasm] => Citrate [cytosol] + Sodium [cytosol] | several | - | PJILOCCA_02182 and PJILOCCA_02184 | -
Citrate proton symport periplasm | Citrate [periplasm] + H+ [periplasm] => Citrate [cytosol] + H+ [cytosol] | several | - | PJILOCCA_00893 | -
Citrate transport periplasm | Citrate [periplasm] => Citrate [cytosol] | several | - | PJILOCCA_04481 and PJILOCCA_04482 and PJILOCCA_04483 | -
CO2 transporter via diffusion (periplasm) | CO2 [periplasm] <=> CO2 [cytosol] | several | - | none (spontaneous) | -
L-carnitine transport via ABC system (periplasm) | ATP [cytosol] + L-Carnitine [periplasm] + H2O [cytosol] => ADP [cytosol] + L-Carnitine [cytosol] + H+ [cytosol] + Phosphate [cytosol] | several | - | PJILOCCA_04457 or (PJILOCCA_04455 and PJILOCCA_04456 and PJILOCCA_04457) | -
L-carnitine outward transport (H+ antiport) | L-Carnitine [periplasm] + H+ [periplasm] => L-Carnitine [cytosol] + H+ [cytosol] | several | - | PJILOCCA_03259 or PJILOCCA_04424 | -
Carnitine/butyrobetaine antiporter (periplasm) | L-Carnitine [periplasm] + Gamma-butyrobetaine [cytosol] => L-Carnitine [cytosol] + Gamma-butyrobetaine [periplasm] | several | - | PJILOCCA_03291 | -
Cytosine transport in via proton symport (periplasm) | Cytosine [periplasm] + H+ [periplasm] => Cytosine [cytosol] + H+ [cytosol] | several | - | PJILOCCA_03164 | -
Crotonobetaine transport via ABC system (periplasm) | ATP [cytosol] + Crotonobetaine [periplasm] + H2O [cytosol] => ADP [cytosol] + Crotonobetaine [cytosol] + H+ [cytosol] + Phosphate [cytosol] | several | - | PJILOCCA_04457 or (PJILOCCA_04455 and PJILOCCA_04456 and PJILOCCA_04457) | -
Cronobetaine outward transport (H+ antiport) | Crotonobetaine [periplasm] + H+ [periplasm] <=> Crotonobetaine [cytosol] + H+ [cytosol] | several | - | PJILOCCA_03259 or PJILOCCA_04424 | -
Copper transport via ABC system (periplasm) | ATP [cytosol] + Copper [periplasm] + H2O [cytosol] => ADP [cytosol] + Copper [cytosol] + H+ [cytosol] + Phosphate [cytosol] | several | 3.6.3.4 | PJILOCCA_03239 | -
Cyanate transport via proton symport  periplasm | Hydrogen cyanide [periplasm] + H+ [periplasm] => Hydrogen cyanide [cytosol] + H+ [cytosol] | several | - | PJILOCCA_00315 | -
D-cysteine uptake via ABC system (periplasm) | ATP [cytosol] + D-Cysteine [periplasm] + H2O [cytosol] => ADP [cytosol] + D-Cysteine [cytosol] + H+ [cytosol] + Phosphate [cytosol] | several | - | - | -
Cytidine transport in via proton symport (periplasm) | Cytidine [periplasm] + H+ [periplasm] => Cytidine [cytosol] + H+ [cytosol] | several | - | PJILOCCA_02265 or PJILOCCA_03997 | -
Co transport via diffusion (periplasm to cytosol) | Carbon monoxide [periplasm] <=> Carbon monoxide [cytosol] | several | - | none (spontaneous) | -
Deoxyadenosine transport in via proton symport (periplasm) | Deoxyadenosine [periplasm] + H+ [periplasm] => Deoxyadenosine [cytosol] + H+ [cytosol] | several | - | PJILOCCA_02265 or PJILOCCA_03997 | -
D-alanine transport in via proton symport (periplasm) | D-Alanine [periplasm] + H+ [periplasm] => D-Alanine [cytosol] + H+ [cytosol] | several | - | PJILOCCA_03640 or PJILOCCA_04611 | -
M-diaminopimelic acid ABC transport (periplasm) | Meso-2,6-Diaminoheptanedioate [periplasm] + ATP [cytosol] + H2O [cytosol] => Meso-2,6-Diaminoheptanedioate [cytosol] + ADP [cytosol] + H+ [cytosol] + Phosphate [cytosol] | several | - | PJILOCCA_01950 | -
Deoxycytidine transport in via proton symport (periplasm) | Deoxycytidine [periplasm] + H+ [periplasm] => Deoxycytidine [cytosol] + H+ [cytosol] | several | - | PJILOCCA_02265 or PJILOCCA_03997 | -
2-dehydro-3-deoxy-D-gluconate transport via proton symport, reversible (periplasm) | 2-Dehydro-3-deoxy-D-gluconate [periplasm] + H+ [periplasm] => 2-Dehydro-3-deoxy-D-gluconate [cytosol] + H+ [cytosol] | several | - | PJILOCCA_04247 | -
Deoxyguanosine transport in via proton symport (periplasm) | Deoxyguanosine [periplasm] + H+ [periplasm] => Deoxyguanosine [cytosol] + H+ [cytosol] | several | - | PJILOCCA_03997 | -
Dihydroxyacetone transport via facilitated diffusion (periplasm) | Dihydroxyacetone [periplasm] <=> Dihydroxyacetone [cytosol] | several | - | - | -
Deoxyinosine transport in via proton symport (periplasm) | Deoxyinosine [periplasm] + H+ [periplasm] => Deoxyinosine [cytosol] + H+ [cytosol] | several | - | PJILOCCA_03997 | -
Deoxy D ribose transport via proton symport periplasm | Deoxyribose [periplasm] + H+ [periplasm] => Deoxyribose [cytosol] + H+ [cytosol] | several | - | PJILOCCA_01754 | -
D-serine transport in via proton symport (periplasm) | H+ [periplasm] + D-Serine [periplasm] => H+ [cytosol] + D-Serine [cytosol] | several | - | PJILOCCA_03640 or PJILOCCA_04611 | -
Deoxyuridine transport in via proton symport (periplasm) | Deoxyuridine [periplasm] + H+ [periplasm] => Deoxyuridine [cytosol] + H+ [cytosol] | several | - | PJILOCCA_02265 or PJILOCCA_03997 | -
1-deoxy-d-xyluose transport | 1-deoxy-D-xylulose [periplasm] + H+ [periplasm] => 1-deoxy-D-xylulose [cytosol] + H+ [cytosol] | several | - | - | -
D-lactate transport via proton symport (periplasm) | H+ [periplasm] + D-Lactate [periplasm] <=> H+ [cytosol] + D-Lactate [cytosol] | several | - | PJILOCCA_01647 | -
Ethanolamine transport in via proton symport | Ethanolamine [periplasm] + H+ [periplasm] => Ethanolamine [cytosol] + H+ [cytosol] | several | - | PJILOCCA_03717 | -
Ethanesulfonate transport via ABC system (periplasm) | ATP [cytosol] + Ethanesulfonate [periplasm] + H2O [cytosol] => ADP [cytosol] + Ethanesulfonate [cytosol] + H+ [cytosol] + Phosphate [cytosol] | several | - | PJILOCCA_00574 or (PJILOCCA_00574 and PJILOCCA_00576) or (PJILOCCA_00574 and PJILOCCA_00577) or (PJILOCCA_00574 and PJILOCCA_00576 and PJILOCCA_00577) | -
Ethanol reversible transport via diffusion (periplasm) | Ethanol [periplasm] <=> Ethanol [cytosol] | several | - | none (spontaneous) | -
Fructose-6-phosphate transport via phosphate antiport (periplasm) | D-Fructose 6-phosphate [periplasm] + 2 Phosphate [cytosol] => D-Fructose 6-phosphate [cytosol] + 2 Phosphate [periplasm] | several | - | PJILOCCA_01749 | -
Fatty-acid--CoA ligase (isovalerate transport via vectoral Co-A coupling) | 3-Methylbutanoic acid [periplasm] + ATP [cytosol] + Coenzyme A [cytosol] + H+ [periplasm] => AMP [cytosol] + H+ [cytosol] + Isovaleryl-CoA [cytosol] + Diphosphate [cytosol] | several | - | - | -
FAD transporter, periplasm | Flavin adenine dinucleotide oxidized [cytosol] => Flavin adenine dinucleotide oxidized [periplasm] | several | - | PJILOCCA_00413 | -
Formaldehyde transport via diffusion (periplasm) | Formaldehyde [periplasm] <=> Formaldehyde [cytosol] | several | - | none (spontaneous) | -
Iron (II) transport via ABC system (GTP) (periplasm) | Fe2+ [periplasm] + GTP [cytosol] + H2O [cytosol] => Fe2+ [cytosol] + GDP [cytosol] + H+ [cytosol] + Phosphate [cytosol] | several | - | PJILOCCA_03768 | -
Iron (III) transport via ABC system (GTP) (periplasm) | Iron (Fe3+) [periplasm] + GTP [cytosol] + H2O [cytosol] => Iron (Fe3+) [cytosol] + GDP [cytosol] + H+ [cytosol] + Phosphate [cytosol] | several | - | PJILOCCA_03768 | -
Enterochelin transport2 via ABC system periplasm | ATP [cytosol] + Enterochelin [cytosol] + H2O [cytosol] => ADP [cytosol] + Enterochelin [periplasm] + H+ [cytosol] + Phosphate [cytosol] | several | - | PJILOCCA_04528 | -
Enterochelin transport (secretion) | Enterochelin [cytosol] + H+ [periplasm] => Enterochelin [periplasm] + H+ [cytosol] | several | - | PJILOCCA_00983 | -
FMN transporter, periplasm | FMN C17H19N4O9P [cytosol] => FMN C17H19N4O9P [periplasm] | several | - | PJILOCCA_00413 | -
Formamide transport | Formamide [cytosol] <=> Formamide [periplasm] | several | - | - | -
D-fructuronate transport via proton symport, reversible (periplasm) | D-Fructuronate [periplasm] + H+ [periplasm] => D-Fructuronate [cytosol] + H+ [cytosol] | several | - | PJILOCCA_03505 | -
L-fucose transport via proton symport (periplasm) | L-Fucose [periplasm] + H+ [periplasm] => L-Fucose [cytosol] + H+ [cytosol] | several | - | - | -
Fumarate transport via proton symport (2 H) (periplasm) | Fumarate [periplasm] + 2 H+ [periplasm] => Fumarate [cytosol] + 2 H+ [cytosol] | several | - | PJILOCCA_01587 | -
Fumarate transport via proton symport (3 H) (periplasm) | Fumarate [periplasm] + 3 H+ [periplasm] => Fumarate [cytosol] + 3 H+ [cytosol] | several | - | PJILOCCA_00950 or PJILOCCA_02466 or PJILOCCA_03702 or PJILOCCA_04439 or PJILOCCA_04734 | -
Sn-glycerol-3-phosphocholine transport via ABC system (periplasm) | ATP [cytosol] + Sn-Glycero-3-phosphocholine [periplasm] + H2O [cytosol] => ADP [cytosol] + Sn-Glycero-3-phosphocholine [cytosol] + H+ [cytosol] + Phosphate [cytosol] | several | - | PJILOCCA_03044 or (PJILOCCA_01513 and PJILOCCA_01514 and PJILOCCA_01515 and PJILOCCA_01516) | -
Sn-glycerol-3-phosphoethanolamine transport via ABC system (periplasm) | ATP [cytosol] + Sn-Glycero-3-phosphoethanolamine [periplasm] + H2O [cytosol] => ADP [cytosol] + Sn-Glycero-3-phosphoethanolamine [cytosol] + H+ [cytosol] + Phosphate [cytosol] | several | - | PJILOCCA_03044 or (PJILOCCA_01513 and PJILOCCA_01514 and PJILOCCA_01515 and PJILOCCA_01516) | -
Sn-glycerol-3-phosphoglycerol transport via ABC system (periplasm) | ATP [cytosol] + Glycerophosphoglycerol [periplasm] + H2O [cytosol] => ADP [cytosol] + Glycerophosphoglycerol [cytosol] + H+ [cytosol] + Phosphate [cytosol] | several | - | PJILOCCA_03044 or (PJILOCCA_01513 and PJILOCCA_01514 and PJILOCCA_01515 and PJILOCCA_01516) | -
Sn-glycerol-3-phosphoethanolamine transport via ABC system (periplasm) | ATP [cytosol] + Sn-Glycero-3-phospho-1-inositol [periplasm] + H2O [cytosol] => ADP [cytosol] + Sn-Glycero-3-phospho-1-inositol [cytosol] + H+ [cytosol] + Phosphate [cytosol] | several | - | PJILOCCA_03044 or (PJILOCCA_01513 and PJILOCCA_01514 and PJILOCCA_01515 and PJILOCCA_01516) | -
Sn-glycerol-3-phosphoserine transport via ABC system (periplasm) | ATP [cytosol] + Glycerophosphoserine [periplasm] + H2O [cytosol] => ADP [cytosol] + Glycerophosphoserine [cytosol] + H+ [cytosol] + Phosphate [cytosol] | several | - | PJILOCCA_03044 or (PJILOCCA_01513 and PJILOCCA_01514 and PJILOCCA_01515 and PJILOCCA_01516) | -
Glucose-6-phosphate transport via phosphate antiport (periplasm) | D-Glucose 6-phosphate [periplasm] + 2 Phosphate [cytosol] => D-Glucose 6-phosphate [cytosol] + 2 Phosphate [periplasm] | several | - | PJILOCCA_01749 | -
L-galactonate transport via proton symport (periplasm) | L-Galactonate [periplasm] + H+ [periplasm] => L-Galactonate [cytosol] + H+ [cytosol] | several | - | PJILOCCA_03471 | -
D-galactonate transport via proton symport (periplasm) | D-Galactonate [periplasm] + H+ [periplasm] => D-Galactonate [cytosol] + H+ [cytosol] | several | - | - | -
D-galactarte transport via proton symport, reversible (periplasm) | D-Galactarate [periplasm] + H+ [periplasm] => D-Galactarate [cytosol] + H+ [cytosol] | several | - | PJILOCCA_02388 or PJILOCCA_02789 or PJILOCCA_03081 or PJILOCCA_04049 | -
D-galacturonate transport via proton symport, reversible (periplasm) | D-Galacturonate [periplasm] + H+ [periplasm] => D-Galacturonate [cytosol] + H+ [cytosol] | several | - | PJILOCCA_00695 or PJILOCCA_03054 or (PJILOCCA_03578 and PJILOCCA_03579 and PJILOCCA_03580) | -
D-galactose transport via ABC system (periplasm) | ATP [cytosol] + D-Galactose [periplasm] + H2O [cytosol] => ADP [cytosol] + D-Galactose [cytosol] + H+ [cytosol] + Phosphate [cytosol] | several | 3.6.3.17 | (PJILOCCA_02483 and PJILOCCA_02485) or (PJILOCCA_03611 and PJILOCCA_03612) or (PJILOCCA_02483 and PJILOCCA_02484 and PJILOCCA_02485) or (PJILOCCA_03610 and PJILOCCA_03611 and PJILOCCA_03613) or (PJILOCCA_03610 and PJILOCCA_03611 and PJILOCCA_03612 and PJILOCCA_03613) | -
D-galactose transport in via proton symport (periplasm) | D-Galactose [periplasm] + H+ [periplasm] => D-Galactose [cytosol] + H+ [cytosol] | several | - | PJILOCCA_03973 | -
D-Glucosamine 6-phosphate transport via phosphate antiport (periplasm) | D-Glucosamine 6-phosphate [periplasm] + 2 Phosphate [cytosol] => D-Glucosamine 6-phosphate [cytosol] + 2 Phosphate [periplasm] | several | - | PJILOCCA_01749 | -
D-gluconate transport via proton symport, reversible (periplasm) | D-Gluconate [periplasm] + H+ [periplasm] => D-Gluconate [cytosol] + H+ [cytosol] | several | - | PJILOCCA_01481 or PJILOCCA_01498 or PJILOCCA_01766 or PJILOCCA_03505 or PJILOCCA_03552 | -
D-glucarate transport via proton symport, reversible (periplasm) | D-Glucarate [periplasm] + H+ [periplasm] => D-Glucarate [cytosol] + H+ [cytosol] | several | - | PJILOCCA_02388 or PJILOCCA_02789 or PJILOCCA_03081 or PJILOCCA_04049 | -
D-glucuronate transport via proton symport, reversible (periplasm) | D-Glucuronate [periplasm] + H+ [periplasm] => D-Glucuronate [cytosol] + H+ [cytosol] | several | - | PJILOCCA_00695 or PJILOCCA_03054 or PJILOCCA_04247 or (PJILOCCA_03578 and PJILOCCA_03579 and PJILOCCA_03580) | -

Subsystem: Transport, Inner Membrane